dTDP-4-O-demethyl-beta-L-noviose biosynthesis in Enterobacter hormaechei
Subsystem of Enterobacter-Hormaechei (paromita98/RECONSTRUCTION-OF-GENOME-SCALE-METABOLIC-MODEL), a genome-scale metabolic model of Enterobacter hormaechei. It holds 3 reactions and 2 genes.

reaction | equation | compartment | EC | gene rule | PMID
rxn01675_c0: dTTP:alpha-D-glucose-1-phosphate thymidylyltransferase | Glucose-1-phosphate + TTP ⇌ PPi + dTDPglucose | cytosol | 2.7.7.24 | NZ_CP035385_1_3069983_3069126 | -
rxn01997_c0: dTDPglucose 4,6-hydro-lyase | dTDPglucose → H2O + dTDP-4-oxo-6-deoxy-D-glucose | cytosol | 4.2.1.46 | NZ_CP035385_1_3071063_3070005 | -
rxn02000_c0: dTDP-4-dehydro-6-deoxy-D-glucose 3,5-epimerase | dTDP-4-oxo-6-deoxy-D-glucose ⇌ dTDP-4-oxo-L-rhamnose | cytosol | 5.1.3.13 | - | -